Cardiolipin Biosynthesis CL(18:4(6Z,9Z,12Z,15Z)/18:2(9Z,12Z)/20:3(11Z,14Z,17Z)/18:1(9Z)) (SMP0219942)

Organism: Homo sapiens
Category: Metabolite Pathway / Metabolic

Description
Cardiolipin (CL) is an important component of the inner mitochondrial membrane where it constitutes about 20% of the total lipid composition. It is essential for the optimal function of numerous enzymes that are involved in mitochondrial energy metabolism (Wikipedia). Cardiolipin biosynthesis occurs mainly in the mitochondria, but there also exists an alternative synthesis route for CDP-diacylglycerol that takes place in the endoplasmic reticulum. This second route may supplement this pathway. All membrane-localized enzymes are coloured dark green in the image. First, dihydroxyacetone phosphate (or glycerone phosphate) from glycolysis is used by the cytosolic enzyme glycerol-3-phosphate dehydrogenase [NAD(+)] to synthesize sn-glycerol 3-phosphate. Second, the mitochondrial outer membrane enzyme glycerol-3-phosphate acyltransferase esterifies an acyl-group to the sn-1 position of sn-glycerol 3-phosphate to form 1-acyl-sn-glycerol 3-phosphate (lysophosphatidic acid or LPA). Third, the enzyme 1-acyl-sn-glycerol-3-phosphate acyltransferase converts LPA into phosphatidic acid (PA or 1,2-diacyl-sn-glycerol 3-phosphate) by esterifying an acyl-group to the sn-2 position of the glycerol backbone. PA is then transferred to the inner mitochondrial membrane to continue cardiolipin synthesis. Fourth, magnesium-dependent phosphatidate cytidylyltransferase catalyzes the conversion of PA into CDP-diacylglycerol. Fifth, CDP-diacylglycerol--glycerol-3-phosphate 3-phosphatidyltransferase synthesizes phosphatidylglycerophosphate (PGP). Sixth, phosphatidylglycerophosphatase and protein-tyrosine phosphatase dephosphorylates PGP to form phosphatidylglycerol (PG). Last, cardiolipin synthase catalyzes the synthesis of cardiolipin by transferring a phosphatidyl group from a second CDP-diacylglycerol to PG. It requires a divalent metal cation cofactor.

Reactions among these elements
1. Dihydroxyacetone phosphate + NADH => Glycerol 3-phosphate + NAD; enzyme: Glycerol-3-phosphate dehydrogenase [NAD(+)], cytoplasmic (GPD1)
2. Stearidonoyl-CoA + Glycerol 3-phosphate => Coenzyme A + LysoPA(18:4(6Z,9Z,12Z,15Z)/0:0); enzyme: Glycerol-3-phosphate acyltransferase (GPAM)

Proteins
Glycerol-3-phosphate dehydrogenase [NAD(+)], cytoplasmic (GPD1, P21695); 1-Acyl-sn-glycerol-3-phosphate acyltransferase epsilon (AGPAT5, Q9NUQ2); Phosphatidate cytidylyltransferase 2 (CDS2, O95674); CDP-diacylglycerol--glycerol-3-phosphate 3-phosphatidyltransferase, mitochondrial (PGS1, Q32NB8); Phosphatidylglycerophosphatase and protein-tyrosine phosphatase 1 (PTPMT1, Q8WUK0); Cardiolipin synthase (CRLS1, Q9UJA2); Glycerol-3-phosphate acyltransferase

Genes in the diagram
GPAM

Metabolites
Coenzyme A; Cytidine monophosphate; Cytidine triphosphate; Dihydroxyacetone phosphate; Glycerol 3-phosphate; Hydrogen Ion; Linoleoyl-CoA; LysoPA(18:4(6Z,9Z,12Z,15Z)/0:0); NAD; NADH; PA(18:4(6Z,9Z,12Z,15Z)/18:2(9Z,12Z)); PG(16:0/16:0); Phosphate; Pyrophosphate; Stearidonoyl-CoA; Water

References
PMID 16678169, PMID 21173190, PMID 22409430, PMID 18238778, PMID 16460752, PMID 24549054, PMID 7772607, PMID 14702039, PMID 17974005